bin_006 (David-Lee86/min-com-choc): glycine cleavage
Organism: an organism or community that the file does not name
3 reactions and 8 genes.

1. P-protein
   glycine + a [glycine-cleavage complex H protein] N6-[(R)-lipoyl]-L-lysine + H+ <=> a [glycine-cleavage complex H protein] N6-aminomethyldihydrolipoyl-L-lysine + CO2  (cytosol)
   Genes: (bin_006_contig49_163869_164384_+) or (bin_006_contig49_162332_162742_+) or (bin_006_contig49_164381_165202_+) or (bin_006_contig49_162748_163872_+)

2. S-aminomethyldihydrolipoylprotein:(6S)-tetrahydrofolate aminomethyltransferase (ammonia-forming)
   a [glycine-cleavage complex H protein] N6-aminomethyldihydrolipoyl-L-lysine + a tetrahydrofolate <=> a [glycine-cleavage complex H protein] N6-dihydrolipoyl-L-lysine + a 5,10-methylenetetrahydrofolate + ammonium  (cytosol)
   Genes: (bin_006_contig49_161133_161408_+) or (bin_006_contig49_161423_161821_+) or (bin_006_contig49_160780_161103_+)

3. RXN-8629
   a [glycine-cleavage complex H protein] N6-dihydrolipoyl-L-lysine + NAD+ <=> a [glycine-cleavage complex H protein] N6-[(R)-lipoyl]-L-lysine + NADH + H+  (cytosol)
   Genes: bin_006_contig64_350850_352277_+